One subsystem of S34_minglc_871_04-11-2021 (andreas-wagner-uzh/community-assembly-2022), a genome-scale metabolic model of an organism or community that the file does not name: 5 reactions.
The model file names no subsystems; reactions are grouped by the subsystem or pathway that their identifiers have in BiGG, VMH, KEGG or MetaCyc, so a group may be only a fragment of its pathway.

1. 5,6,7,8-Tetrahydrofolate:NAD+ oxidoreductase
   NADH + H+ + dhf → NAD + Tetrahydrofolate  (cytosol)

2. Trimethylsulfonium:tetrahydrofolate N-methyltransferase
   Tetrahydrofolate + Trimethylsulfonium ⇌ H+ + 5mthf + dms  (cytosol)

3. 5,6,7,8-Tetrahydrofolate:NAD+ oxidoreductase
   2 NADH + 2 H+ + Folate → 2 NAD + Tetrahydrofolate  (cytosol)

4. 5,10-methylenetetrahydrofolate:NAD+ oxidoreductase
   NAD + 5-10-Methylenetetrahydrofolate ⇌ NADH + methf  (cytosol)

5. rxn03005
   H2O + methf + gar → H+ + Tetrahydrofolate + fgam  (cytosol)

Subsystem: One carbon pool by folate